One subsystem of AGORA2 Campylobacter jejuni subsp jejuni P110B, a genome-scale metabolic model of Campylobacter jejuni subsp jejuni P110B, version 2.01: 3 reactions and 10 genes.

1. 2-dehydro-3-deoxy-6-phosphogalactonate aldolase, EC 4.1.2.21
   2-Dehydro-3-deoxy-D-galactonate 6-phosphate ⇌ Glyceraldehyde 3-phosphate + Pyruvate  (cytosol)
   Genes: WP_002854273.1 or WP_002873836.1 or WP_002779270.1 or CJJP110B_RS0107080
   MetaNetX MNXR55208

2. UTP-Glucose-1-Phosphate Uridylyltransferase, EC 2.7.7.9
   D-Glucose 1-phosphate + H+ + UTP ⇌ Diphosphate + UDPglucose  (cytosol)
   Genes: CJJP110B_RS0107655 or WP_002851421.1
   MetaNetX MNXR69105

3. UDPglucose 4-Epimerase, EC 5.1.3.2
   UDPglucose ⇌ UDP-D-galactose(2-)  (cytosol)
   Genes: CJJP110B_RS0107865 or WP_002871716.1 or CJJP110B_RS0103690 or CJJP110B_RS0107850
   KEGG R00291; MetaNetX MNXR105057

Subsystem: Galactose metabolism